Inorganic Ion Transport and Metabolism in Chlamydia gallinacea 08-1274/3
Subsystem of KBase model GCF_000471025.2, a genome-scale metabolic model of Chlamydia gallinacea 08-1274/3. It holds 4 reactions and 4 genes.
The model file names no subsystems; reactions are grouped by the subsystem or pathway that their identifiers have in BiGG, VMH, KEGG or MetaCyc, so a group may be only a fragment of its pathway.

1. Cadmium-translocating P-type ATPase (rxn05516_c0), EC 3.6.3.3, 3.6.3.46, 3.A.3.-.-
   H2O [cytosol] + ATP [cytosol] + Cd2+ [cytosol] → ADP [cytosol] + Phosphate [cytosol] + H+ [cytosol] + Cd2+ [extracellular space]
   Genes: M787_RS01330

2. zinc transport via ABC system (rxn05150_c0), EC 3.A.1.15.-, 7.2.2.s
   H2O [cytosol] + ATP [cytosol] + Zn2+ [extracellular space] → ADP [cytosol] + Phosphate [cytosol] + Zn2+ [cytosol] + H+ [cytosol]
   Genes: M787_RS02940 and M787_RS03950 and M787_RS02935

3. ATP phosphohydrolase (ferric-ion-transporting) (rxn05195_c0), EC 3.6.3.30, 7.2.2.e
   H2O [cytosol] + ATP [cytosol] + fe3 [extracellular space] → ADP [cytosol] + Phosphate [cytosol] + H+ [cytosol] + fe3 [cytosol]

4. Mercury (Hg+2) ABC transporter (rxn10343_c0)
   H2O [cytosol] + ATP [cytosol] + Hg2+ [cytosol] → ADP [cytosol] + Phosphate [cytosol] + H+ [cytosol] + Hg2+ [extracellular space]
   Genes: M787_RS01330

Genes: M787_RS01330, M787_RS02940, M787_RS03950, M787_RS02935